A KEGG organism pathway
Organism: Haemophilus influenzae PittEE (nontypeable) (Prokaryotes > Bacteria > other Gammaproteobacteria > Haemophilus)
Projected from a reference pathway through KEGG orthologs, so not all of it need apply to this organism.

Reactions:
L-Glutamate <=> Ammonia + 2-Oxoglutarate. L-Glutamate + NADP+ + H2O <=> 2-Oxoglutarate + Ammonia + NADPH + H+ (R00248, EC 1.4.1.4). Catalysed by glutamate dehydrogenase (NADP+): CGSHiEE_02310.
L-Glutamine => D-Glucosamine 6-phosphate. L-Glutamine + D-Fructose 6-phosphate <=> L-Glutamate + D-Glucosamine 6-phosphate (R00768, EC 2.6.1.16). Catalysed by glutamine---fructose-6-phosphate transaminase (isomerizing): CGSHiEE_00845.
L-Glutamine => 5-Phosphoribosylamine. 5-Phosphoribosylamine + Diphosphate + L-Glutamate <=> L-Glutamine + 5-Phospho-alpha-D-ribose 1-diphosphate + H2O (R01072, EC 2.4.2.14). Catalysed by amidophosphoribosyltransferase: CGSHiEE_06000.
L-Alanine <=> Pyruvate. L-Alanine + 2-Oxoglutarate <=> Pyruvate + L-Glutamate (R00258, EC 2.6.1.2). Catalysed by alanine-synthesizing transaminase: CGSHiEE_01630.
L-Aspartate <=> Oxaloacetate. L-Aspartate + 2-Oxoglutarate <=> Oxaloacetate + L-Glutamate (R00355, EC 2.6.1.1). Catalysed by aspartate aminotransferase: CGSHiEE_05750.
L-Aspartate => L-Asparagine. ATP + L-Aspartate + Ammonia <=> AMP + Diphosphate + L-Asparagine (R00483, EC 6.3.1.1). Catalysed by aspartate--ammonia ligase: CGSHiEE_00160.
L-Asparagine => L-Aspartate. L-Asparagine + H2O <=> L-Aspartate + Ammonia (R00485, EC 3.5.1.1). Catalysed by L-asparaginase: CGSHiEE_08380.
L-Aspartate => Fumarate. L-Aspartate <=> Fumarate + Ammonia (R00490, EC 4.3.1.1). Catalysed by aspartate ammonia-lyase: CGSHiEE_00320.
L-Aspartate => N6-(1,2-Dicarboxyethyl)-AMP. GTP + IMP + L-Aspartate <=> GDP + Orthophosphate + N6-(1,2-Dicarboxyethyl)-AMP (R01135, EC 6.3.4.4). Catalysed by adenylosuccinate synthase: CGSHiEE_05830.
N6-(1,2-Dicarboxyethyl)-AMP => Fumarate. N6-(1,2-Dicarboxyethyl)-AMP <=> Fumarate + AMP (R01083, EC 4.3.2.2). Catalysed by adenylosuccinate lyase: CGSHiEE_09025.
L-Aspartate => N-(L-Arginino)succinate. ATP + L-Citrulline + L-Aspartate <=> AMP + Diphosphate + N-(L-Arginino)succinate (R01954, EC 6.3.4.5). Catalysed by argininosuccinate synthase: CGSHiEE_03415.
N-(L-Arginino)succinate => Fumarate. N-(L-Arginino)succinate <=> Fumarate + L-Arginine (R01086, EC 4.3.2.1). Catalysed by argininosuccinate lyase: CGSHiEE_08005.

Compounds on the reference map, across all species:
Ammonia; Pyruvate; L-Glutamate; 2-Oxoglutarate; Oxaloacetate; L-Alanine; Succinate; L-Aspartate; L-Glutamine; Fumarate; L-Asparagine; Citrate; Carbamoyl phosphate; Succinate semialdehyde; 4-Aminobutanoate; D-Glucosamine 6-phosphate; D-Aspartate; N-Carbamoyl-L-aspartate; 2-Oxoglutaramate; N-Acetyl-L-aspartate; 2-Oxosuccinamate; 5-Phosphoribosylamine; N-(L-Arginino)succinate; N6-(1,2-Dicarboxyethyl)-AMP; (S)-1-Pyrroline-5-carboxylate; N-Acetylaspartylglutamate; beta-Citryl-L-glutamate; N-Acetylaspartylglutamylglutamate

This pathway is Alanine, aspartate and glutamate metabolism - Haemophilus influenzae PittEE (nontypeable).
KEGG pathway hip00250
Class: Metabolism > Amino acid metabolism

Related pathways:
Glycolysis / Gluconeogenesis; Citrate cycle (TCA cycle); Arginine biosynthesis; Purine metabolism; Pyrimidine metabolism; Glycine, serine and threonine metabolism; Monobactam biosynthesis; Lysine biosynthesis; Arginine and proline metabolism; Histidine metabolism; Cyanoamino acid metabolism; D-Amino acid metabolism; Glutathione metabolism; Amino sugar and nucleotide sugar metabolism; Pyruvate metabolism; Glyoxylate and dicarboxylate metabolism; Butanoate metabolism; C5-Branched dibasic acid metabolism; Nicotinate and nicotinamide metabolism; Pantothenate and CoA biosynthesis; Porphyrin metabolism; Nitrogen metabolism
